A KEGG organism pathway
Organism: Sphingobium sp. EP60837 (Prokaryotes > Bacteria > Alphaproteobacteria > Sphingobium)
Genes are placed on KEGG's reference pathway by orthology. The organism may not use every step.

Reaction sequence 1:
(1) L-Glutamate => gamma-L-Glutamyl-L-cysteine. ATP + L-Glutamate + L-Cysteine <=> ADP + Orthophosphate + gamma-L-Glutamyl-L-cysteine (R00894, EC 6.3.2.2). Catalysed by glutamate---cysteine ligase: gshA (EP837_01532).
(2) gamma-L-Glutamyl-L-cysteine => Glutathione. ATP + gamma-L-Glutamyl-L-cysteine + Glycine <=> ADP + Orthophosphate + Glutathione (R00497, EC 6.3.2.3). Catalysed by glutathione synthase: gshB (EP837_00967).

Further reactions:
NADPH + Glutathione disulfide => NADP+ + Glutathione. 2 Glutathione + NADP+ <=> Glutathione disulfide + NADPH + H+ (R00115, EC 1.8.1.7). Catalysed by glutathione reductase (NADPH): EP837_00164.
Glutathione => Glutathione disulfide. Hydrogen peroxide + 2 Glutathione <=> Glutathione disulfide + 2 H2O (R00274, EC 1.11.1.9). Catalysed by glutathione peroxidase: EP837_00533.
Glutathione => Cys-Gly + L-Glutamate. Glutathione + H2O <=> Cys-Gly + L-Glutamate (R00494, EC 3.4.19.13). Catalysed by gamma-glutamyltranspeptidase / glutathione hydrolase: EP837_01569.
Cys-Gly => Glycine + L-Cysteine. Cys-Gly + H2O <=> L-Cysteine + Glycine (R00899, EC 3.4.11.1, 3.4.11.2). Catalysed by leucyl aminopeptidase: carP (EP837_00817), EP837_02312; aminopeptidase N: pepN (EP837_01428).
Glutathione + L-Amino acid => (5-L-Glutamyl)-L-amino acid + Cys-Gly. Glutathione + L-Amino acid <=> Cys-Gly + (5-L-Glutamyl)-L-amino acid (R01262, EC 2.3.2.2). Catalysed by gamma-glutamyltranspeptidase / glutathione hydrolase: EP837_01569.
RX + Glutathione => R-S-Glutathione. RX + Glutathione <=> Halide + R-S-Glutathione (R03522, EC 2.5.1.18). Catalysed by glutathione S-transferase: EP837_00543, EP837_00814, EP837_00954, EP837_01361, EP837_01588, EP837_01810, EP837_02268, EP837_02295, EP837_03546, EP837_03572, EP837_03618.
R-S-Glutathione => R-S-Cysteinylglycine + L-Glutamate. R-S-Glutathione + H2O <=> R-S-Cysteinylglycine + L-Glutamate (R03916, EC 2.3.2.2). Catalysed by gamma-glutamyltranspeptidase / glutathione hydrolase: EP837_01569.
R-S-Cysteinylglycine => S-Substituted L-cysteine + Glycine. R-S-Cysteinylglycine + H2O <=> S-Substituted L-cysteine + Glycine (R04951, EC 3.4.11.1, 3.4.11.2). Catalysed by leucyl aminopeptidase: carP, EP837_02312; aminopeptidase N: pepN.
Glutathione => Glutathione disulfide. 2 Glutathione + ROOH <=> Glutathione disulfide + H2O + ROH (R12578, EC 1.11.1.27). Catalysed by glutaredoxin/glutathione-dependent peroxiredoxin: prdX (EP837_00189).
NADP+ => NADPH. Isocitrate + NADP+ <=> 2-Oxoglutarate + CO2 + NADPH + H+ (R00267, EC 1.1.1.42). Catalysed by isocitrate dehydrogenase: idh1 (EP837_00669).
NADP+ => NADPH. beta-D-Glucose 6-phosphate + NADP+ <=> D-Glucono-1,5-lactone 6-phosphate + NADPH + H+ (R02736, EC 1.1.1.363, 1.1.1.49). Catalysed by glucose-6-phosphate 1-dehydrogenase: g6pD (EP837_02553).
L-Ornithine => Putrescine. L-Ornithine <=> Putrescine + CO2 (R00670, EC 4.1.1.17). Catalysed by ornithine decarboxylase: odc1 (EP837_00146).

This pathway is Glutathione metabolism - Sphingobium sp. EP60837.
KEGG pathway sphb00480
Class: Metabolism > Metabolism of other amino acids

Modules complete in this genome:
Glutathione biosynthesis, glutamate => glutathione (M00118)
